1,2-dichloroethane degradation in an organism or community that the file does not name
Subsystem of TRUNC_070 (petemeng/metagenomics-best-practices), a genome-scale metabolic model of an organism or community that the file does not name. It holds 3 reactions and 1 gene.

- H2O + NADP + Acetaldehyde -> 2 H+ + NADPH + Acetate in the cytosol. Acetaldehyde:NADP+ oxidoreductase (EC 1.2.1.4), encoded by TRUNC_070__k141_48685_4.
- H2O + NADP + 6-Oxohexanoate <-> 2 H+ + NADPH + Adipate in the cytosol. 6-Oxohexanoate:NADP oxidoreductase (EC 1.2.1.4), encoded by TRUNC_070__k141_48685_4.
- H2O + NAD + 2-Chloroethanal <-> 2 H+ + NADH + Chloroacetic acid in the cytosol. Chloroacetaldehyde:NAD+ oxidoreductase (EC 1.2.1.4), encoded by TRUNC_070__k141_48685_4.